Glycolysis / Gluconeogenesis in Cytophaga hutchinsonii ATCC 33406
Subsystem of Cytophaga hutchinsonii ATCC 33406 (ModelSEED/ProjectNotebooks), a genome-scale metabolic model of Cytophaga hutchinsonii ATCC 33406. It holds 15 reactions and 18 genes.
The model file names no subsystems; reactions are grouped by the subsystem or pathway that their identifiers have in BiGG, VMH, KEGG or MetaCyc, so a group may be only a fragment of its pathway.

1. alpha-D-Glucose 1-phosphate 1,6-phosphomutase (rxn00704), EC 5.4.2.2, 5.4.2.5
   Glucose-1-phosphate ⇌ D-glucose-6-phosphate  (cytosol)
   Genes: GAP

2. alpha-D-Glucose 6-phosphate ketol-isomerase (rxn01977), EC 5.1.3.15, 5.3.1.9
   D-glucose-6-phosphate ⇌ beta-D-Glucose 6-phosphate  (cytosol)
   Genes: peg_450

3. beta-D-Glucose 6-phosphate ketol-isomerase (rxn02380), EC 5.3.1.9
   beta-D-Glucose 6-phosphate ⇌ D-fructose-6-phosphate  (cytosol)
   Genes: peg_450

4. ATP:D-glucose 6-phosphotransferase (rxn01169), EC 2.7.1.1, 2.7.1.2
   beta-D-Glucose + ATP ⇌ beta-D-Glucose 6-phosphate + ADP  (cytosol)
   Genes: peg_1791

5. D-Glyceraldehyde-3-phosphate:NAD+ oxidoreductase(phosphorylating) (rxn00781), EC 1.2.1.12, 1.2.1.59
   NAD + Glyceraldehyde3-phosphate + Phosphate ⇌ 1,3-Bisphospho-D-glycerate + NADH  (cytosol)
   Genes: peg_2852 or peg_241

6. ATP:3-phospho-D-glycerate 1-phosphotransferase (rxn01100), EC 2.7.2.3
   3-Phosphoglycerate + ATP + H+ ⇌ 1,3-Bisphospho-D-glycerate + ADP  (cytosol)
   Genes: peg_2140

7. Ethanol:NAD+ oxidoreductase (rxn00543), EC 1.1.1.1, 1.1.1.71
   NAD + Ethanol ⇌ Acetaldehyde + H+ + NADH  (cytosol)
   Genes: peg_2074

8. D-Glyceraldehyde-3-phosphate ketol-isomerase (rxn00747), EC 5.3.1.1
   Glyceraldehyde3-phosphate ⇌ Glycerone-phosphate  (cytosol)
   Genes: peg_3127

9. ATP:pyruvate O2-phosphotransferase (rxn00148), EC 2.7.1.40
   Pyruvate + ATP ⇌ Phosphoenolpyruvate + ADP  (cytosol)
   Genes: peg_1333

10. 2-Phospho-D-glycerate hydro-lyase (rxn00459), EC 4.2.1.11
   2-Phospho-D-glycerate ⇌ H2O + Phosphoenolpyruvate  (cytosol)
   Genes: peg_2994

11. Acetate:CoA ligase (AMP-forming) (rxn00175), EC 6.2.1.1
   Acetate + ATP + H+ + CoA ⇌ AMP + PPi + Acetyl-CoA  (cytosol)
   Genes: peg_2333

12. acetyl-CoA:enzyme N6-(dihydrolipoyl)lysine S-acetyltransferase (rxn01871), EC 2.3.1.12
   Dihydrolipoamide + Acetyl-CoA ⇌ S-Acetyldihydrolipoamide + CoA  (cytosol)
   Genes: peg_1670

13. 2-(alpha-Hydroxyethyl)thiamine diphosphate:lipoamide (rxn02342), EC 1.2.4.1
   Lipoamide + 2-Hydroxyethyl-ThPP ⇌ S-Acetyldihydrolipoamide + TPP  (cytosol)
   Genes: peg_2573 or peg_1906 or peg_3544

14. pyruvate:thiamin diphosphate acetaldehydetransferase (rxn00011), EC 1.2.4.1, 2.2.1.6, 4.1.1.1
   Pyruvate + H+ + TPP → CO2 + 2-Hydroxyethyl-ThPP  (cytosol)
   Genes: peg_2573 or peg_1906 or peg_3544 or peg_3573

15. 2-Phospho-D-glycerate 2,3-phosphomutase (rxn01106), EC 5.4.2.1, 5.4.2.11, 5.4.2.12
   2-Phospho-D-glycerate ⇌ 3-Phosphoglycerate  (cytosol)
   Genes: peg_2159 or peg_3558

Genes: GAP, peg_2852, peg_241, peg_1670, peg_2074, peg_3127, peg_1333, peg_2333, peg_2573, peg_1906, peg_3544, peg_450, peg_2994, peg_3573, peg_2140, peg_2159, peg_3558, peg_1791